Urea cycleamino group metabolism in Pseudomonas putida KT2440
Subsystem of iJN1411final (janisshin/fitPerturbData), a genome-scale metabolic model of Pseudomonas putida KT2440. It holds 7 reactions and 16 genes.

- N2 Acetyl L ornithine + H2O => Acetate + Ornithine in the cytosol. acetylornithine deacetylase (EC 3.5.1.16), encoded by PP_5186 or PP_1346.
- N2 Acetyl L ornithine + 2 Oxoglutarate <=> N Acetyl L glutamate 5 semialdehyde + L Glutamate in the cytosol. acetylornithine transaminase (EC 2.6.1.11), encoded by PP_4481.
- N Acetyl L glutamate 5 semialdehyde + NADP+ + Phosphate <=> N Acetyl L glutamyl 5 phosphate + H + Nicotinamide adenine dinucleotide phosphate reduced in the cytosol. N acetyl g glutamyl phosphate reductase (EC 1.2.1.38), encoded by PP_3633 or PP_0432.
- Acetyl CoA + L Glutamate => N Acetyl L glutamate + CoA + H in the cytosol. N acetylglutamate synthase (EC 2.3.1.1), encoded by PP_5185.
- N Acetyl L glutamate + ATP => N Acetyl L glutamyl 5 phosphate + ADP in the cytosol. acetylglutamate kinase (EC 2.7.2.8), encoded by PP_5289.
- Agmatine + H2O => Putrescine + Urea in the cytosol. agmatinase (EC 3.5.3.11), encoded by PP_2196.
- 2 H + H2O + Urea => CO2 + 2 Ammonium in the cytosol. urease (EC 3.5.1.5), encoded by PP_2843 and PP_2844 and PP_2845 and PP_2842 and PP_2846 and PP_2848 and PP_2849 and PP_2847.